Tetracycline biosynthesis in Alteromonas macleodii AltDE1
Subsystem of Path2Models BMID000000142257, a genome-scale metabolic model of Alteromonas macleodii AltDE1. It holds 1 reaction and 4 genes.
The model assigns no subsystems; reactions are grouped by the KEGG pathway of their KEGG reaction, so a group may be only a fragment of its pathway. Arrows are two-way because the pipeline did not curate directions.

1. Acetyl-CoA:carbon-dioxide ligase (ADP-forming), EC 6.4.1.2
   H(+) + malonyl-CoA(5-) + ADP + phosphate <=> acetyl-CoA(4-) + ATP + bicarbonate  (intracellular)
   Genes: amad1_04905 or amad1_12655 or amad1_19370 or amad1_19375
   KEGG R00742